A KEGG organism pathway
Organism: Lactobacillus johnsonii FI9785 (Prokaryotes > Bacteria > Bacilli > Lactobacillus)
Projected from a reference pathway through KEGG orthologs, so not all of it need apply to this organism.

## Reactions
  Digalactosylceramide => Galactosylceramide. Digalactosylceramide + H2O <=> Galactosylceramide + D-Galactose (R04019, EC 3.2.1.22). Catalysed by alpha-galactosidase: melA (FI9785_583).
  alpha-D-Galactosyl-(1->4)-beta-D-galactosyl-(1->4)-beta-D-glucosyl-(1<->1)-ceramide => Lactosylceramide. alpha-D-Galactosyl-(1->4)-beta-D-galactosyl-(1->4)-beta-D-glucosyl-(1<->1)-ceramide + H2O <=> D-Galactose + Lactosylceramide (R03618, EC 3.2.1.22). Catalysed by alpha-galactosidase: melA.

The pathway described above: Sphingolipid metabolism - Lactobacillus johnsonii FI9785
KEGG pathway ljf00600
Class: Metabolism > Lipid metabolism
